One subsystem of Path2Models BMID000000141193, a genome-scale metabolic model of Capnocytophaga ochracea (strain ATCC 27872 / DSM 7271 / JCM 12966 / VPI 2845): 2 reactions and 2 genes.
The model assigns no subsystems; reactions are grouped by the KEGG pathway of their KEGG reaction, so a group may be only a fragment of its pathway. Arrows are two-way because the pipeline did not curate directions.

reaction | equation | compartment | EC | gene rule | PMID
L-tyrosine:2-oxoglutarate aminotransferase | 2-oxoglutarate + L-tyrosine zwitterion <-> 3-(4-hydroxyphenyl)pyruvate + L-glutamate | intracellular | 2.6.1.1, 2.6.1.5, 2.6.1.57, 2.6.1.9 | COCH_RS08185 or COCH_RS10360 | -
L-Tyrosine:oxygen oxidoreductase (deaminating) | H(+) + H2O + dioxygen + L-tyrosine zwitterion <-> H(+) + NH4(+) + 3-(4-hydroxyphenyl)pyruvate + hydrogen peroxide | intracellular | 1.4.3.2 | COCH_RS08185 or COCH_RS10360 | -

Genes: COCH_RS08185, COCH_RS10360

Subsystem: Isoquinoline alkaloid biosynthesis